Path2Models BMID000000140957: Biosynthesis of vancomycin group antibiotics
Organism: Saccharopolyspora erythraea (strain NRRL 23338)
1 reaction and 5 genes.
The model assigns no subsystems; reactions are grouped by the KEGG pathway of their KEGG reaction, so a group may be only a fragment of its pathway. Arrows are two-way because the pipeline did not curate directions.

1. dTDPglucose 4,6-hydro-lyase (MNXR5009_i), EC 4.2.1.46
   H2O + dTDP-4-dehydro-6-deoxy-alpha-D-glucose ⇌ dTDP-alpha-D-glucose  (intracellular)
   Genes: SACE_RS26745 or rfbB or MetaCyc_GD36_203825_MONOMER or MetaCyc_GD36_205456_MONOMER or MetaCyc_GD36_206346_MONOMER